output_orthofinder_from_HS (PaulineGHG/aucomana): C4 photosynthetic carbon assimilation cycle, NADP-ME type
Organism: an organism or community that the file does not name
4 reactions and 4 genes.

1. malate dehydrogenase (oxaloacetate-decarboxylating) (NADP(+)) (MALATE-DEHYDROGENASE-NADP+-RXN)
   (S)-malate + NADP+ <-> H+ + NADPH + oxaloacetate  (cytosol)
   Genes: EC042_2662

2. malate dehydrogenase (oxaloacetate-decarboxylating) (NADP(+)) (MALIC-NADP-RXN)
   (S)-malate + NADP+ -> pyruvate + CO2 + NADPH  (cytosol)
   Genes: EC042_2662

3. phosphoenolpyruvate carboxylase (PEPCARBOX-RXN)
   phosphoenolpyruvate + hydrogencarbonate -> phosphate + oxaloacetate  (cytosol)
   Genes: EC042_4331

4. carbonic anhydrase (RXN0-5224)
   hydrogencarbonate + H+ <-> CO2 + H2O  (cytosol)
   Genes: (EC042_0125) or (EC042_0376)